8-amino-7-oxononanoate biosynthesis IV in an organism or community that the file does not name
Subsystem of bin_143 (David-Lee86/min-com-choc), a genome-scale metabolic model of an organism or community that the file does not name. It holds 5 reactions and 6 genes.

reaction | equation | compartment | EC | gene rule | PMID
RXN-22027 | glutaryl-CoA + a malonyl-[acp] + H+ => a 3-oxopimeloyl-[acp] + CoA + CO2 | cytosol | - | - | -
RXN-22026 | a 3-oxopimeloyl-[acp] + NADPH + H+ => a (3R)-3-hydroxypimeloyl-[acp] + NADP+ | cytosol | - | (bin_143_contig14_9301_10032_+) or (bin_143_contig2_69098_69841_+) | -
RXN-22025 | a (3R)-3-hydroxypimeloyl-[acp] => a 2-enoyl-pimeloyl-[acp] + H2O | cytosol | - | - | -
RXN-22024 | a 2-enoyl-pimeloyl-[acp] + NADH + H+ => a pimeloyl-[acp] + NAD+ | cytosol | - | (bin_143_contig2_114829_115812_-) or (bin_143_contig2_91985_92782_-) | -
RXN-11484 | a pimeloyl-[acp] + L-alanine + H+ => (8S)-8-amino-7-oxononanoate + CO2 + a soluble [acyl-carrier protein] | cytosol | - | (bin_143_contig2_151005_152102_-) or (bin_143_contig9_7073_8287_+) | -

Genes: bin_143_contig2_151005_152102_-, bin_143_contig9_7073_8287_+, bin_143_contig2_114829_115812_-, bin_143_contig2_91985_92782_-, bin_143_contig14_9301_10032_+, bin_143_contig2_69098_69841_+